Taurine and hypotaurine metabolism in Escherichia coli KTE230
Subsystem of AGORA2 Escherichia coli KTE230, a genome-scale metabolic model of Escherichia coli KTE230, version 2.01. It holds 3 reactions and 7 genes.

reaction | equation | compartment | EC | gene rule | PMID
3-Sulfoalanine Carboxy-Lyase | L-cysteate(1-) + proton => Carbon dioxide + Taurine | cytosol | 4.1.1.15, 4.1.1.29 | WP_000978663.1 or WP_001295380.1 | -
L-arginine:taurine amidinotransferase | L-arginine + Taurine <=> Ornithine + Taurocyamine | cytosol | - | A17Y_RS09985 or A17Y_RS18580 or A17Y_RS22455 or A17Y_RS01355 | -
Hypotaurine:NAD+ Oxidoreductase | Water + Hypotaurine + Nicotinamide adenine dinucleotide <=> proton + Nicotinamide adenine dinucleotide - reduced + Taurine | cytosol | - | WP_000160795.1 | -